Dioxin degradation in Desulfurobacterium thermolithotrophum (strain DSM 11699 / BSA)
Subsystem of Path2Models BMID000000141778, a genome-scale metabolic model of Desulfurobacterium thermolithotrophum (strain DSM 11699 / BSA). It holds 2 reactions and 1 gene.
The model assigns no subsystems; reactions are grouped by the KEGG pathway of their KEGG reaction, so a group may be only a fragment of its pathway. Arrows are two-way because the pipeline did not curate directions.

1. 4-Oxalocrotonate carboxy-lyase, EC 4.1.1.77
   H(+) + (3E)-2-oxohex-3-enedioate <-> CO(2) + 2-Hydroxy-2,4-pentadienoate  (intracellular)

2. acetaldehyde:NAD+ oxidoreductase (CoA-acetylating), EC 1.2.1.10
   H(+) + NADH(2-) + acetyl-CoA(4-) <-> CoA + acetaldehyde + NAD(+)  (intracellular)
   Genes: MetaCyc_GHGF_324_MONOMER